Cardiolipin Biosynthesis CL(15:0/15:1(9Z)/20:1(13Z)/20:1(11Z)) (PW011732)

Organism: Saccharomyces cerevisiae S288C
Source: YMDB

Proteins
Probable 1-acyl-sn-glycerol-3-phosphate acyltransferase (SLC1, YDL052C, P33333); Glycerol-3-phosphate O-acyltransferase 1 (GPT1, YBL011W, P32784); Glycerol-3-phosphate O-acyltransferase 2 (GPT2, YKR067W, P36148); Lysophospholipid acyltransferase (ALE1, YOR175C, Q08548); CDP-diacylglycerol--glycerol-3-phosphate 3-phosphatidyltransferase (PGS1, YCL004W, P25578); Phosphatidate cytidylyltransferase (CDS1, YBR029C, P38221); Cardiolipin synthase (CRD1, YDL142C, Q07560); Lipase 5 (TGL5, YOR081C, Q12043); Lipase 4 (TGL4, YKR089C, P36165); Phosphatidylglycerophosphatase GEP4, mitochondrial (GEP4, YHR100C, P38812); Taz1p (N1NWI7); Cld1p (N1P9W4); Mitochondrial distribution and morphology protein 35 (MDM35, YKL053C-A, O60200); Mitochondrial distribution and morphology protein 10 (MDM10, YAL010C, P18409); Maintenance of mitochondrial morphology protein 1 (MMM1, YLL006W, P41800); Mitochondrial distribution and morphology protein 34 (MDM34, YGL219C, P53083); Phosphatidate cytidylyltransferase, mitochondrial (TAM41, YGR046W, P53230); Protein UPS1, mitochondrial (UPS1, YLR193C, Q05776); Lysophosphatidic acid:oleoyl-CoA acyltransferase 1 (LOA1, YPR139C, Q06508); Mitochondrial distribution and morphology protein 12 (MDM12, YOL009C, Q92328)

Metabolites
Coenzyme A; Glycerol 3-phosphate; Pyrophosphate; LPA(16:0/0:0); Cytidine triphosphate; Palmityl-CoA; Dihydroxyacetone phosphate; Cytidine monophosphate; NADPH; NADP; hexadec-2-enoyl-CoA; palmitoyl-CoA; hydron; water; phosphate; PA(16:0/16:1(9Z)); CL(15:0/15:1(9Z)/20:1(13Z)/20:1(11Z)); 1-MLCL(0:0/16:0/16:0/16:0); 2-MLCL(16:0/16:0/16:0/0:0); CDP-DG(15:0/15:1(9Z)); CDP-DG(20:1(13Z)/20:1(11Z)); PA(15:0/15:1(9Z)); PGP(15:0/15:1(9Z)); PG(15:0/15:1(9Z)); Glycerone phosphate

Reactions of these enzymes among the pathway's metabolites
1. PA(15:0/15:1(9Z)) + Hydrogen Ion + Cytidine triphosphate => Pyrophosphate + CDP-DG(15:0/15:1(9Z)); enzyme: Phosphatidate cytidylyltransferase (CDS1), Phosphatidate cytidylyltransferase, mitochondrial (TAM41)
2. CDP-DG(15:0/15:1(9Z)) + Glycerol 3-phosphate => PGP(15:0/15:1(9Z)) + Hydrogen Ion + Cytidine monophosphate; enzyme: CDP-diacylglycerol--glycerol-3-phosphate 3-phosphatidyltransferase (PGS1)
3. PGP(15:0/15:1(9Z)) + Water => Phosphate + PG(15:0/15:1(9Z)); enzyme: Phosphatidylglycerophosphatase GEP4, mitochondrial (GEP4)
4. PG(15:0/15:1(9Z)) + CDP-DG(20:1(13Z)/20:1(11Z)) => Cytidine monophosphate + Hydrogen Ion + CL(15:0/15:1(9Z)/20:1(13Z)/20:1(11Z)); enzyme: Cardiolipin synthase (CRD1)
5. CL(15:0/15:1(9Z)/20:1(13Z)/20:1(11Z)) => 1-MLCL(0:0/16:0/16:0/16:0); enzyme: Cld1p (N1P9W4)
6. 2-MLCL(16:0/16:0/16:0/0:0) => CL(15:0/15:1(9Z)/20:1(13Z)/20:1(11Z)); enzyme: Taz1p (N1NWI7)